AGORA2 Enterococcus faecium E1071: Fatty acid oxidation
Organism: Enterococcus faecium E1071
14 reactions and 9 genes.

1. O-Acylcarnitine acylhydrolase
   H2O + O-Acylcarnitine <=> R total + L-Carnitine + H+  (cytosol)
   Genes: EFME1071_RS05845

2. Acetyl Coenzyme A Acp Transacylase, EC 2.3.1.38
   acyl carrier protein + Acetyl-CoA <=> Acetyl-ACP + CoA  (cytosol)
   Genes: EFME1071_RS13235 and EFME1071_RS13215
   MetaNetX MNXR35617

3. fatty-acid-CoA thioesterase (hexadecanoate), EC 3.1.2.2, 3.1.2.22
   H2O + Palmitoyl-CoA (n-C16:0CoA) => CoA + H+ + Hexadecanoate (n-C16:0)  (cytosol)
   Genes: WP_002289317.1
   Rhea 16648; KEGG R01274; MetaNetX MNXR99131

4. fatty-acid-CoA thioesterase (octadecanoate), EC 3.1.2.2
   H2O + Stearoyl-CoA (n-C18:0CoA) => CoA + H+ + octadecanoate (n-C18:0)  (cytosol)
   Genes: WP_002289317.1
   Rhea 30142; KEGG R08174; MetaNetX MNXR99133

5. fatty-acid-CoA thioesterase (octadecenoate)
   H2O + Octadecenoyl-CoA (n-C18:1CoA) => CoA + H+ + octadecenoate (n-C18:1)  (cytosol)
   Genes: WP_002289317.1
   MetaNetX MNXR99134

6. Palmitoyl Coenzyme A Hydrolase, EC 3.1.2.2
   H2O + alpha-Linolenoyl-CoA => CoA + H+ + alpha-linolenate  (cytosol)
   Genes: WP_002289317.1

7. Palmitoyl Coenzyme A Hydrolase, EC 3.1.2.2
   H2O + timnodonyl coenzyme A => CoA + H+ + timnodonic acid C20:5, n-3  (cytosol)
   Genes: WP_002289317.1

8. Palmitoyl Coenzyme A Hydrolase, EC 3.1.2.2
   cervonyl coenzyme A + H2O => CoA + cervonic acid, C22:6 n-3 + H+  (cytosol)
   Genes: WP_002289317.1

9. Palmitoyl Coenzyme A Hydrolase, EC 3.1.2.2
   H2O + linoleic coenzyme A => CoA + H+ + linoleate  (cytosol)
   Genes: WP_002289317.1

10. Palmitoyl Coenzyme A Hydrolase, EC 3.1.2.2
   H2O + gamma-linolenoyl-CoA(4-) => CoA + H+ + gamma-linolenate  (cytosol)
   Genes: WP_002289317.1

11. Palmitoyl Coenzyme A Hydrolase, EC 3.1.2.2
   dihomo-gamma-linolenyl coenzyme A + H2O => CoA + dihomo-gamma-linolenic acid (n-6) + H+  (cytosol)
   Genes: WP_002289317.1

12. Palmitoyl Coenzyme A Hydrolase, EC 3.1.2.2
   arachidonoyl-CoA(4-) + H2O => arachidonate + CoA + H+  (cytosol)
   Genes: WP_002289317.1

13. Malonyl Coenzyme A-Acp Transacylase, EC 2.3.1.85
   acyl carrier protein + Malonyl-CoA <=> CoA + Malonyl-[acyl-carrier protein]  (cytosol)
   Genes: EFME1071_RS13225 or WP_002287616.1 or EFME1071_RS09615
   MetaNetX MNXR35619

14. Palmitoyl-CoA:retinol O-acyltransferase
   O2 + Palmitoyl-CoA (n-C16:0CoA) + All-trans-Retinol => Retinyl Palmitate + CoA + H2O  (cytosol)
   Genes: pta or EFME1071_RS04350